Plant polysaccharide degradation in Porphyromonadaceae nov ERR2221202
Subsystem of AGORA2 Porphyromonadaceae nov ERR2221202, a genome-scale metabolic model of Porphyromonadaceae nov ERR2221202, version 2.01. It holds 4 reactions and 1 gene.
Reactions are grouped by the subsystem they have in other AGORA2 strains.

1. arabinotriose arabinosidase, periplasmatic (ARABASE3epp)
   Arabinotriose + 2 Water -> 3 L-arabinose  (periplasm)

2. a-galactosidase (melibiose) (GALS3), EC 3.2.1.22
   Water + Melibiose -> D-Galactose + D-glucose  (cytoplasm)
   Genes: ERR2221202.contigs.RAST.CDS.142
   MetaNetX MNXR93706

3. a-galactosidase (stachyose) (STYSGH), EC 3.2.1.22
   Water + Stachyose <-> D-Galactose + Raffinose  (cytoplasm)
   Genes: ERR2221202.contigs.RAST.CDS.142
   MetaNetX MNXR35877

4. Raffinose galactohydrolase (RAFGH), EC 3.2.1.22
   Water + Raffinose -> D-Galactose + Sucrose  (cytoplasm)
   Genes: ERR2221202.contigs.RAST.CDS.142
   MetaNetX MNXR32322